One subsystem of metabolic-reactions (AgileBioFoundry/synelcyc), a genome-scale metabolic model of an organism or community that the file does not name: 7 reactions.
The model file names no subsystems; reactions are grouped by the subsystem or pathway that their identifiers have in BiGG, VMH, KEGG or MetaCyc, so a group may be only a fragment of its pathway.

1. D-fructose 1,6-diphosphatase, EC 3.1.3.11
   fructose 1,6-bisphosphate + H2O → beta-D-fructofuranose 6-phosphate + phosphate  (CCO-CYTOSOL)
   Rhea 11065; KEGG R00762

2. D-Ribose-5-phosphate ketol-isomerase, EC 5.3.1.6
   D-ribose 5-phosphate ⇌ D-ribulose 5-phosphate  (CCO-CYTOSOL)
   Rhea 14660; KEGG R01056

3. ATP:D-ribulose-5-phosphate 1-phosphotransferase, EC 2.7.1.19
   D-ribulose 5-phosphate + ATP → H+ + D-ribulose-1,5-bisphosphate + ADP  (CCO-CYTOSOL)
   Rhea 19368; KEGG R01523

4. D-Ribulose 1,5-bisphosphate carboxy-lyase (dimerizing), EC 4.1.1.39
   D-ribulose-1,5-bisphosphate + CO2 + H2O → 2 3-phospho-D-glycerate + 2 H+  (CCO-CYTOSOL)
   Rhea 23124; KEGG R00024

5. D-Ribulose-5-phosphate 3-epimerase, EC 5.1.3.1
   D-ribulose 5-phosphate ⇌ D-xylulose 5-phosphate  (CCO-CYTOSOL)
   Rhea 13680; KEGG R01529

6. Sedoheptulose 1,7-bisphosphate D-glyceraldehyde-3-phosphate-lyase, EC 4.1.2.-
   glycerone phosphate + D-erythrose 4-phosphate → D-sedoheptulose-1,7-bisphosphate  (CCO-CYTOSOL)
   Rhea 30170; KEGG R01829

7. Sedoheptulose 1,7-bisphosphate 1-phosphohydrolase, EC 3.1.3.37
   H2O + D-sedoheptulose-1,7-bisphosphate → D-sedoheptulose 7-phosphate + phosphate  (CCO-CYTOSOL)
   Rhea 17462; KEGG R01845

Subsystem: Calvin-Benson-Bassham cycle